Valine, Leucine, and Isoleucine Metabolism in an organism or community that the file does not name
Subsystem of 131 (SBRG/bigg_models), a genome-scale metabolic model of an organism or community that the file does not name. It holds 16 reactions and 15 genes.

- (R)-2,3-Dihydroxy-3-methylbutanoate -> H2O + 3-Methyl-2-oxobutanoate in the cytosol. Dihydroxy-acid dehydratase (2,3-dihydroxy-3-methylbutanoate) (EC 4.2.1.9), encoded by EcE24377A_4282.
- H2O + 3-Methyl-2-oxobutanoate + Acetyl-CoA -> H+ + 3-Carboxy-3-hydroxy-4-methylpentanoate + CoA in the cytosol. 2-isopropylmalate synthase (EC 2.3.3.13), encoded by EcE24377A_0077.
- H2O + 2-Isopropylmaleate <-> 3-Carboxy-3-hydroxy-4-methylpentanoate in the cytosol. 2-isopropylmalate hydratase (EC 4.2.1.33), encoded by EcE24377A_0074 and EcE24377A_0075.
- 2-Oxoglutarate + L-Valine <-> L-Glutamate + 3-Methyl-2-oxobutanoate in the cytosol. Valine transaminase (EC 2.6.1.42, 2.6.1.6), encoded by EcE24377A_4281.
- 3-Methyl-2-oxobutanoate + L-Alanine <-> Pyruvate + L-Valine in the cytosol. Valine-pyruvate aminotransferase (EC 2.6.1.66), encoded by EcE24377A_4069.
- H+ + Pyruvate + 2-Oxobutanoate -> CO2 + (S)-2-Aceto-2-hydroxybutanoate in the cytosol. 2-aceto-2-hydroxybutanoate synthase (EC 2.2.1.6), encoded by (EcE24377A_4179 and EcE24377A_4180) or (EcE24377A_0079 and EcE24377A_0080).
- H+ + NADPH + (S)-2-Aceto-2-hydroxybutanoate <-> NADP+ + (R)-2,3-Dihydroxy-3-methylpentanoate in the cytosol. Ketol-acid reductoisomerase (2-Acetolactate) (EC 1.1.1.86), encoded by EcE24377A_4285.
- (R)-2,3-Dihydroxy-3-methylpentanoate -> H2O + (S)-3-Methyl-2-oxopentanoate in the cytosol. Dihydroxy-acid dehydratase (2,3-dihydroxy-3-methylpentanoate) (EC 4.2.1.9), encoded by EcE24377A_4282.
- 2-Oxoglutarate + L-Isoleucine <-> (S)-3-Methyl-2-oxopentanoate + L-Glutamate in the cytosol. Isoleucine transaminase (EC 2.6.1.42), encoded by EcE24377A_4281.
- L-Glutamate + 4-Methyl-2-oxopentanoate -> 2-Oxoglutarate + L-Leucine in the cytosol. Leucine transaminase (irreversible) (EC 2.6.1.42, 2.6.1.6, 2.6.1.67), encoded by EcE24377A_4281 or EcE24377A_4606.
- 2 Pyruvate + H+ -> CO2 + (S)-2-Acetolactate in the cytosol. Acetolactate synthase (EC 2.2.1.6), encoded by (EcE24377A_4179 and EcE24377A_4180) or (EcE24377A_0079 and EcE24377A_0080).
- NADP+ + (R)-2,3-Dihydroxy-3-methylbutanoate <-> H+ + NADPH + (S)-2-Acetolactate in the cytosol. Ketol-acid reductoisomerase (2,3-dihydroxy-3-methylbutanoate) (EC 1.1.1.383, 1.1.1.86), encoded by EcE24377A_4285.
- 3-Carboxy-2-hydroxy-4-methylpentanoate + NAD+ -> NADH + 3-Carboxy-4-methyl-2-oxopentanoate + H+ in the cytosol. 3-isopropylmalate dehydrogenase (EC 1.1.1.85), encoded by EcE24377A_0076.
- H+ + 3-Carboxy-4-methyl-2-oxopentanoate -> 4-Methyl-2-oxopentanoate + CO2 in the cytosol. 2-Oxo-4-methyl-3-carboxypentanoate decarboxylation (EC 1.1.1.85), spontaneous (no gene).
- 3-Carboxy-2-hydroxy-4-methylpentanoate <-> 2-Isopropylmaleate + H2O in the cytosol. 3-isopropylmalate dehydratase (EC 4.2.1.33), encoded by EcE24377A_0074 and EcE24377A_0075.
- L-Threonine -> Ammonium + 2-Oxobutanoate in the cytosol. L-threonine deaminase (EC 4.3.1.19), encoded by EcE24377A_3591 or EcE24377A_4284.

Genes: EcE24377A_4179, EcE24377A_4180, EcE24377A_0079, EcE24377A_0080, EcE24377A_4282, EcE24377A_4281, EcE24377A_0076, EcE24377A_0074, EcE24377A_0075, EcE24377A_0077, EcE24377A_4285, EcE24377A_4606, EcE24377A_3591, EcE24377A_4284, EcE24377A_4069